Lipoic acid metabolism in Brucella melitensis NI
Subsystem of Path2Models BMID000000142593, a genome-scale metabolic model of Brucella melitensis NI. It holds 4 reactions and 2 genes.
The model assigns no subsystems; reactions are grouped by the KEGG pathway of their KEGG reaction, so a group may be only a fragment of its pathway. Arrows are two-way because the pipeline did not curate directions.

reaction | equation | compartment | EC | gene rule | PMID
protein N6-(octanoyl)lysine:sulfur sulfurtransferase | 2 5'-deoxyadenosine + 2 L-methionine zwitterion + a [lipoyl-carrier protein] N6-lipoyl-L-lysine <=> 2 S-adenosyl-L-methionine + Protein N6-(octanoyl)lysine + 2 a sulfur acceptor | intracellular | 2.8.1.8 | BMNI_I1095 | -
octanoyl-[acp]:protein N6-octanoyltransferase | apoprotein + octanoyl-[acyl-carrier protein] <=> Protein N6-(octanoyl)lysine + holo-[acyl-carrier protein] | intracellular | 2.3.1.181 | BMNI_II0555 | -
lipoyl-[acp]:protein N6-lipoyltransferase | holo-[acyl-carrier protein] + a [lipoyl-carrier protein] N6-lipoyl-L-lysine <=> Lipoyl-[acp] + apoprotein | intracellular | 2.3.1.181 | BMNI_II0555 | -
octanoyl-[acp]:sulfur sulfurtransferase | 2 5'-deoxyadenosine + 2 L-methionine zwitterion + Lipoyl-[acp] <=> 2 S-adenosyl-L-methionine + 2 a sulfur acceptor + octanoyl-[acyl-carrier protein] | intracellular | 2.8.1.8 | BMNI_I1095 | -